One subsystem of 32021.6 (emmamglass/Bacterial_Pathogens_GENRE_Database), a genome-scale metabolic model of Campylobacter jejuni subsp. doylei: 16 reactions and 9 genes.
The model file names no subsystems; reactions are grouped by the subsystem or pathway that their identifiers have in BiGG, VMH, KEGG or MetaCyc, so a group may be only a fragment of its pathway.
Identifiers like cjd:JJD26997_1095 are KEGG genes, often of other species, which seem to stand in for this genome's matching genes.

1. (S)-2-acetolactate pyruvate-lyase (carboxylating), EC 2.2.1.6, 4.1.3.18
   2 Pyruvate + H+ => CO2 + (2S)-2-hydroxy-2-methyl-3-oxobutanoate  (cytosol)
   Genes: cjd:JJD26997_1095 or cjd:JJD26997_1096

2. (R)-2,3-Dihydroxy-3-methylbutanoate:NADP+ oxidoreductase (isomerizing), EC 1.1.1.86
   NADPH + H+ + (2S)-2-hydroxy-2-methyl-3-oxobutanoate <=> NADP + (2R)-2,3-dihydroxy-3-methylbutanoate  (cytosol)
   Genes: cjd:JJD26997_1367

3. (R)-2,3-Dihydroxy-3-methylbutanoate hydro-lyase, EC 4.2.1.9
   (2R)-2,3-dihydroxy-3-methylbutanoate => H2O + 3-Methyl-2-oxobutanoate  (cytosol)
   Genes: cjd:JJD26997_0013

4. 2-Isopropylmalate Synthase, EC 2.3.3.13, 4.1.3.12
   H2O + Acetyl-CoA + 3-Methyl-2-oxobutanoate => CoA + H+ + 2-Isopropylmalate  (cytosol)
   Genes: cjd:JJD26997_1386 or cjd:JJD26997_2096

5. Isopropylmalate Isomerase, EC 4.2.1.33
   2-Isopropylmalate <=> H2O + 2-Isopropylmaleate  (cytosol)
   Genes: cjd:JJD26997_2092 or cjd:JJD26997_2094

6. Isopropylmalate Isomerase, EC 4.2.1.33
   3-Isopropylmalate <=> 2-Isopropylmaleate + H2O  (cytosol)
   Genes: cjd:JJD26997_2092 or cjd:JJD26997_2094

7. (S)-2-Acetolactate methylmutase, EC 1.1.1.86, 5.4.99.3
   (2S)-2-hydroxy-2-methyl-3-oxobutanoate <=> 2-Oxo-3-hydroxyisovalerate  (cytosol)
   Genes: cjd:JJD26997_1367

8. (R)-2,3-Dihydroxy-3-methylbutanoate:NADP+ oxidoreductase, EC 1.1.1.86
   NADP + 2,3-Dihydroxy-isovalerate <=> NADPH + H+ + 2-Oxo-3-hydroxyisovalerate  (cytosol)
   Genes: cjd:JJD26997_1367

9. (2R,3S)-3-isopropylmalate:NAD+ oxidoreductase, EC 1.1.1.85
   3-Isopropylmalate + NAD <=> 2-isopropyl-3-oxosuccinate + NADH + H+  (cytosol)
   Genes: cjd:JJD26997_2095

10. (R)-2-Methylmalate Hydro-Lyase, EC 4.2.1.35
   D-Citramalate <=> H2O + Citraconate  (cytosol)
   Genes: cjd:JJD26997_2092 or cjd:JJD26997_2094

11. 2-methylmaleate hydratase
   Citraconate + H2O <=> D-erythro-3-Methylmalate  (cytosol)
   Genes: cjd:JJD26997_2092 or cjd:JJD26997_2094

12. (2R,3S)-3-methylmalate:NAD+ oxidoreductase, EC 1.1.1.85
   D-erythro-3-Methylmalate + NAD => NADH + CO2 + 2-Oxobutyrate  (cytosol)
   Genes: cjd:JJD26997_2095

13. Acetolactate Synthase, EC 2.2.1.6
   Pyruvate + H+ + 2-Oxobutyrate <=> CO2 + 2-Aceto-2-hydroxybutanoate  (cytosol)
   Genes: cjd:JJD26997_1095 or cjd:JJD26997_1096

14. (S)-2-Aceto-2-hydroxybutanoate:NADP+ oxidoreductase (isomerizing), EC 1.1.1.86, 5.4.99.3
   2-Aceto-2-hydroxybutanoate <=> (R)-3-Hydroxy-3-methyl-2-oxopentanoate  (cytosol)
   Genes: cjd:JJD26997_1367

15. (R)-2,3-Dihydroxy-3-methylpentanoate:NADP+ oxidoreductase, EC 1.1.1.86
   NADP + 2,3-Dihydroxy-3-methylvalerate <=> NADPH + H+ + (R)-3-Hydroxy-3-methyl-2-oxopentanoate  (cytosol)
   Genes: cjd:JJD26997_1367

16. Dihydroxy-Acid Dehydratase, EC 4.2.1.9
   2,3-Dihydroxy-3-methylvalerate => H2O + 3MOP  (cytosol)
   Genes: cjd:JJD26997_0013

Genes: cjd:JJD26997_1095, cjd:JJD26997_1096, cjd:JJD26997_2095, cjd:JJD26997_2092, cjd:JJD26997_2094, cjd:JJD26997_0013, cjd:JJD26997_1386, cjd:JJD26997_2096, cjd:JJD26997_1367

Subsystem: Valine, leucine and isoleucine biosynthesis